Gut microbiome atlas model msp_0078: Pyruvate metabolism
Organism: Prevotella sp. CAG:732 (metagenomic species pangenome msp_0078)
12 reactions.
The model file names no subsystems; reactions are grouped by the subsystem or pathway that their identifiers have in BiGG, VMH, KEGG or MetaCyc, so a group may be only a fragment of its pathway.

reaction | equation | compartment | EC | gene rule | PMID
rxn00151: ATP:pyruvate,orthophosphate phosphotransferase | PPi + AMP + Phosphoenolpyruvate -> ATP + Phosphate + Pyruvate + H+ | cytosol | 2.7.9.1 | - | -
rxn00157: Acetyl-CoA:formate C-acetyltransferase | CoA + Pyruvate -> Acetyl-CoA + Formate | cytosol | 2.3.1.54 | - | -
rxn00170: Acetyl-CoA hydrolase | H2O + Acetyl-CoA -> CoA + Acetate + H+ | cytosol | 3.1.2.1 | - | -
rxn00159: (S)-Malate:NADP+ oxidoreductase(oxaloacetate-decarboxylating) | NAD + L-Malate <-> NADH + CO2 + Pyruvate | cytosol | 1.1.1.38, 1.1.1.39, 1.1.1.40, 4.1.1.3 | - | -
rxn00161: (S)-Malate:NADP+ oxidoreductase(oxaloacetate-decarboxylating) | NADP + L-Malate <-> NADPH + CO2 + Pyruvate | cytosol | 1.1.1.38, 1.1.1.39, 1.1.1.40, 4.1.1.3 | - | -
rxn00176: Acetyl adenylate:CoA ligase (AMP-forming) | CoA + Acetyl adenylate -> AMP + Acetyl-CoA | cytosol | 6.2.1.1 | - | -
rxn00226: Acetate:CoA ligase (AMP-forming) | PPi + Acetyl adenylate -> ATP + Acetate + H+ | cytosol | 6.2.1.1 | - | -
rxn00251: Orthophosphate:oxaloacetate carboxyl-lyase (phosphorylating) | H2O + CO2 + Phosphoenolpyruvate -> Phosphate + Oxaloacetate + 2 H+ | cytosol | 4.1.1.31 | - | -
rxn00162: Oxaloacetate carboxy-lyase | Oxaloacetate + H+ -> CO2 + Pyruvate | cytosol | 4.1.1.3 | - | -
rxn01274: S-(2-Hydroxyacyl)glutathione hydrolase | H2O + (R)-S-Lactoylglutathione -> GSH + H+ + D-Lactate | cytosol | 3.1.2.6 | - | -
rxn01667: NTP:pyruvate O2-phosphotransferase | Phosphoenolpyruvate + NDP -> Pyruvate + NTP | cytosol | 2.7.1.40 | - | -
rxn01834: (R)-S-Lactoylglutathione methylglyoxal-lyase (isomerizing) | (R)-S-Lactoylglutathione -> GSH + 2-Oxopropanal | cytosol | 4.4.1.5 | - | -